One subsystem of 177416.18 (emmamglass/PATHGENN), a genome-scale metabolic model of Francisella tularensis subsp. tularensis SCHU S4: 6 reactions and 8 genes.
The model file names no subsystems; reactions are grouped by the subsystem or pathway that their identifiers have in BiGG, VMH, KEGG or MetaCyc, so a group may be only a fragment of its pathway.
The model names genes by KEGG entries, such as gac:GACE_0276. These are probably homologs, not this organism's own genes.

1. Methylamine:L-glutamate N-methyltransferase, EC 2.1.1.21
   Methanamine + L-Glutamate ⇌ N-Methyl-L-glutamate + NH3  (cytosol)
   Genes: gac:GACE_0276 or cad:Curi_c05380

2. Fructose-Bisphosphate Aldolase, Putative, EC 4.1.2.13
   Glycerone-phosphate + Glyceraldehyde3-phosphate ⇌ D-fructose-1,6-bisphosphate  (cytosol)
   Genes: ftu:FTT_1365c

3. Fructose-1,6-Bisphosphatase, Putative / D-Fructose-1,6-Bisphosphate 1-Phosphohydrolase, Putative / Fbpase, Putative, EC 3.1.3.11
   H2O + D-fructose-1,6-bisphosphate ⇌ Phosphate + D-fructose-6-phosphate  (cytosol)
   Genes: ftu:FTT_1631c

4. RXN-2962, EC 1.-.-.-, 1.1.1.284
   S-(Hydroxymethyl)glutathione + NAD ⇌ S-Formylglutathione + NADH + H+  (cytosol)
   Genes: ftq:RO31_1018 or ftm:FTM_0472

5. 5,10-methylenetetrahydromethanopterin:glycine hydroxymethyltransferase, EC 2.1.2.-, 2.1.2.1
   H4MPT + L-Serine ⇌ 5,10-Methylenetetrahydromethanopterin + H2O + Glycine  (cytosol)
   Genes: ftu:FTT_1241

6. Formate dehydrogenase (NADP+), EC 1.17.1.10, 1.2.1.43
   NADP + Formate → NADPH + CO2  (cytosol)
   Genes: gme:Gmet_3022

Subsystem: Methane metabolism